NADH to cytochrome bd oxidase electron transfer I in an organism or community that the file does not name
Subsystem of GCA_900106755.1 (dienerlab/2026_strain_course), a genome-scale metabolic model of an organism or community that the file does not name. It holds 14 reactions and 12 genes.

1. quinone reductase (rxn05747_c0), EC 7.1.1.2
   H+ + NADH + Menaquinone 7 → NAD + mql7  (cytosol)
   Genes: FNNN01000023_1_29

2. NADH:ubiquinone oxidoreductase (rxn06108_c0), EC 7.1.1.2
   H+ + NADH + Q → NAD + QH2  (cytosol)
   Genes: (FNNN01000001_1_146 and FNNN01000001_1_147 and FNNN01000001_1_151 and FNNN01000001_1_152 and FNNN01000001_1_153 and (FNNN01000003_1_110 or FNNN01000006_1_133) and FNNN01000003_1_111 and FNNN01000003_1_112 and FNNN01000003_1_114 and FNNN01000003_1_115) or FNNN01000023_1_29

3. NADH dehydrogenase (ubiquinone-8 & 3 protons) (periplasm) (rxn08972_c0), EC 7.1.1.2
   5 H+ [cytosol] + NADH [cytosol] + Ubiquinone-8 [cytosol] ⇌ NAD [cytosol] + 4 H+ [extracellular space] + Ubiquinol-8 [cytosol]
   Genes: FNNN01000023_1_29

4. dihydronicotinamide adenine dinucleotide-coenzyme Q reductase (rxn08975_c0), EC 7.1.1.2
   H+ + NADH + Ubiquinone-8 → NAD + Ubiquinol-8  (cytosol)
   Genes: FNNN01000023_1_29

5. Complex I dehydrogenase (rxn09523_c0), EC 7.1.1.2
   H+ + NADH + Ubiquinone-6 → NAD + Ubiquinol-6  (cytosol)
   Genes: FNNN01000023_1_29

6. NADH dehydrogenase (menaquinone-7 & 4 protons) (rxn13727_c0), EC 7.1.1.2
   5 H+ [cytosol] + NADH [cytosol] + Menaquinone 7 [cytosol] → NAD [cytosol] + 4 H+ [extracellular space] + mql7 [cytosol]
   Genes: FNNN01000023_1_29

7. NADH dehydrogenase (methylmenaquinone7 & no proton) (rxn13728_c0), EC 7.1.1.2
   H+ + NADH + methylmenaquinone 7 → NAD + methymenaquinol 7  (cytosol)
   Genes: FNNN01000023_1_29

8. NADH dehydrogenase (methylmenaquinone-7 & 4 protons) (rxn13729_c0), EC 7.1.1.2
   5 H+ [cytosol] + NADH [cytosol] + methylmenaquinone 7 [cytosol] ⇌ NAD [cytosol] + 4 H+ [extracellular space] + methymenaquinol 7 [cytosol]
   Genes: FNNN01000023_1_29

9. NADH dehydrogenase (menaquinone-8 & 0 protons) (rxn08971_c0), EC 7.1.1.2
   H+ + NADH + Menaquinone 8 → NAD + Menaquinol 8  (cytosol)
   Genes: FNNN01000023_1_29

10. NADH dehydrogenase (menaquinone-8 & 3 protons) (periplasm) (rxn08973_c0), EC 7.1.1.2
   NAD [cytosol] + 3 H+ [extracellular space] + Menaquinol 8 [cytosol] → 4 H+ [cytosol] + NADH [cytosol] + Menaquinone 8 [cytosol]
   Genes: FNNN01000023_1_29

11. NADH dehydrogenase (menaquinone-8 & 2 protons) (rxn10123_c0), EC 7.1.1.2
   3 H+ [cytosol] + NADH [cytosol] + Menaquinone 8 [cytosol] → NAD [cytosol] + 2 H+ [extracellular space] + Menaquinol 8 [cytosol]
   Genes: FNNN01000023_1_29

12. NADH dehydrogenase (demethylmenaquinone-8 & 3 protons) (periplasm) (rxn08974_c0), EC 7.1.1.2
   NAD [cytosol] + 3 H+ [extracellular space] + 2-Demethylmenaquinol 8 [cytosol] → 4 H+ [cytosol] + NADH [cytosol] + 2-Demethylmenaquinone 8 [cytosol]
   Genes: FNNN01000023_1_29

13. quinone reductase (rxn08976_c0), EC 7.1.1.2
   H+ + NADH + 2-Demethylmenaquinone 8 → NAD + 2-Demethylmenaquinol 8  (cytosol)
   Genes: FNNN01000023_1_29

14. NADH dehydrogenase (demethylmenaquinone-8 & 2.8 protons) (rxn10124_c0), EC 7.1.1.2
   3.8 H+ [cytosol] + NADH [cytosol] + 2-Demethylmenaquinone 8 [cytosol] → NAD [cytosol] + 2.8 H+ [extracellular space] + 2-Demethylmenaquinol 8 [cytosol]
   Genes: FNNN01000023_1_29